One subsystem of Male whole body metabolic reconstruction, Harvetta. (Digital-Metabolic-Twin-Centre/gpuGEM), a genome-scale metabolic model of Homo sapiens: 280 reactions and 100 genes (part 30 of 58).

(continued) and NSF and ATP5MC1 and ATP5PD and ATP5PF and ATP5MF and ATP5ME and ATP5PB) or (ATP5MG and NSF and ATP5MC1 and ATP5MF and ATP5PD and ATP5PF and ATP5ME and ATP5PB) or (ATP5MG and NSF and ATP5PD and ATP5PF and ATP5MC2 and ATP5PB and ATP5MF and ATP5ME) or (NSF and ATP5MF and ATP5PB and ATP5PD and ATP5PF and ATP5ME and ATP5MC3 and ATP5MG) or (ATP5MG and ATP5MC2 and NSF and ATP5PD and ATP5MF and ATP5PB and ATP5PF and ATP5ME) or (NSF and ATP5MF and ATP5PB and ATP5PD and ATP5ME and ATP5MC3 and ATP5MG and ATP5PF) or (ATP5MC2 and NSF and ATP5PB and ATP5PD and ATP5ME and ATP5MG and ATP5MF and ATP5PF) or (ATP5MC3 and NSF and ATP5MF and ATP5PB and ATP5PD and ATP5ME and ATP5MG and ATP5PF) or (NSF and ATP5PD and ATP5PF and ATP5ME and ATP5MC3 and ATP5PB and ATP5MG and ATP5MF) or (NSF and ATP5PB and ATP5PF and ATP5PD and ATP5ME and ATP5MC3 and ATP5MG and ATP5MF) or (ATP5MG and NSF and ATP5PD and ATP5MF and ATP5PB and ATP5PF and ATP5MC1 and ATP5ME) or (NSF and ATP5MF and ATP5PB and ATP5PD and ATP5MC1 and ATP5ME and ATP5MG and ATP5PF) or (NSF and ATP5MF and ATP5PB and ATP5PD and ATP5ME and ATP5MG and ATP5PF and ATP5MC3) or (ATP5MG and NSF and ATP5PD and ATP5PF and ATP5MC2 and ATP5MF and ATP5ME and ATP5PB) or (ATP5MG and NSF and ATP5MC1 and ATP5MF and ATP5PB and ATP5PD and ATP5PF and ATP5ME) or (ATP5MG and ATP5MC2 and NSF and ATP5PD and ATP5PF and ATP5MF and ATP5ME and ATP5PB) or (NSF and ATP5PB and ATP5PD and ATP5PF and ATP5ME and ATP5MG and ATP5MC2 and ATP5MF) or (ATP5MG and NSF and ATP5PD and ATP5MF and ATP5PF and ATP5MC2 and ATP5PB and ATP5ME) or (ATP5MC3 and NSF and ATP5PD and ATP5ME and ATP5PB and ATP5MG and ATP5MF and ATP5PF) or (ATP5MG and ATP5MC2 and NSF and ATP5PD and ATP5MF and ATP5PF and ATP5PB and ATP5ME) or (NSF and ATP5PB and ATP5PD and ATP5ME and ATP5MG and ATP5MF and ATP5MC3 and ATP5PF) or (ATP5MC2 and NSF and ATP5PB and ATP5PD and ATP5PF and ATP5ME and ATP5MG and ATP5MF) or (ATP5MG and NSF and ATP5PD and ATP5MF and ATP5PF and ATP5MC3 and ATP5ME and ATP5PB) or (NSF and ATP5PB and ATP5PD and ATP5ME and ATP5MG and ATP5PF and ATP5MC3 and ATP5MF) or (ATP5MG and NSF and ATP5PD and ATP5MF and ATP5PB and ATP5PF and ATP5ME and ATP5MC3) or (ATP5MG and NSF and ATP5PD and ATP5MF and ATP5PB and ATP5PF and ATP5ME and ATP5MC3) or (ATP5MC3 and NSF and ATP5PB and ATP5PD and ATP5ME and ATP5MG and ATP5PF and ATP5MF) or (ATP5MC3 and ATP5MG and NSF and ATP5PD and ATP5MF and ATP5PB and ATP5PF and ATP5ME) or (NSF and ATP5PB and ATP5PD and ATP5MC1 and ATP5ME and ATP5MG and ATP5MF and ATP5PF) or (ATP5MG and NSF and ATP5PD and ATP5MF and ATP5MC3 and ATP5PF and ATP5ME and ATP5PB) or (NSF and ATP5PD and ATP5PF and ATP5ME and ATP5MC3 and ATP5PB and ATP5MG and ATP5MF) or (ATP5MG and NSF and ATP5PD and ATP5MF and ATP5PB and ATP5MC3 and ATP5PF and ATP5ME) or (ATP5MG and NSF and ATP5PD and ATP5PF and ATP5MF and ATP5ME and ATP5MC3 and ATP5PB) or (NSF and ATP5PB and ATP5PD and ATP5ME and ATP5MC3 and ATP5MG and ATP5MF and ATP5PF) or (ATP5MG and ATP5MC2 and NSF and ATP5PD and ATP5PB and ATP5PF and ATP5MF and ATP5ME) or (NSF and ATP5PF and ATP5PB and ATP5PD and ATP5MC1 and ATP5ME and ATP5MG and ATP5MF) or (ATP5MC3 and NSF and ATP5PD and ATP5PF and ATP5ME and ATP5PB and ATP5MG and ATP5MF) or (ATP5MG and ATP5MC2 and NSF and ATP5PD and ATP5MF and ATP5PF and ATP5ME and ATP5PB) or (ATP5MG and NSF and ATP5PD and ATP5PB and ATP5MF and ATP5MC3 and ATP5PF and ATP5ME) or (ATP5MG and NSF and ATP5PD and ATP5MF and ATP5PB and ATP5PF and ATP5MC3 and ATP5ME) or (NSF and ATP5PB and ATP5PD and ATP5PF and ATP5ME and ATP5MG and ATP5MC2 and ATP5MF) or (ATP5MG and NSF and ATP5PD and ATP5PB and ATP5MF and ATP5MC2 and ATP5PF and ATP5ME) or (ATP5MC3 and ATP5MG and NSF and ATP5PD and ATP5MF and ATP5PF and ATP5ME and ATP5PB) or (NSF and ATP5MF and ATP5PD and ATP5ME and ATP5PB and ATP5MG and ATP5MC2 and ATP5PF) or (NSF and ATP5PB and ATP5PD and ATP5PF and ATP5MC1 and ATP5ME and ATP5MG and ATP5MF) or (ATP5MC2 and NSF and ATP5MF and ATP5PB and ATP5PD and ATP5ME and ATP5MG and ATP5PF) or (ATP5MC3 and ATP5MG and NSF and ATP5PD and ATP5PB and ATP5PF and ATP5MF and ATP5ME) or (ATP5MC3 and ATP5MG and NSF and ATP5PD and ATP5MF and ATP5PF and ATP5ME and ATP5PB) or (ATP5MG and NSF and ATP5PD and ATP5PB and ATP5MF and ATP5MC1 and ATP5PF and ATP5ME) or (ATP5MG and NSF and ATP5PD and ATP5MF and ATP5MC2 and ATP5PB and ATP5PF and ATP5ME) or (ATP5MG and NSF and ATP5MC1 and ATP5PD and ATP5PB and ATP5MF and ATP5PF and ATP5ME) or (ATP5MC3 and ATP5MG and NSF and ATP5PD and ATP5MF and ATP5PB and ATP5PF and ATP5ME) or (ATP5MG and NSF and ATP5MC1 and ATP5PD and ATP5MF and ATP5PB and ATP5PF and ATP5ME) or (ATP5MG and NSF and ATP5PD and ATP5MF and ATP5PB and ATP5PF and ATP5MC1 and ATP5ME) or (ATP5MG and NSF and ATP5PD and ATP5MF and ATP5PF and ATP5ME and ATP5MC3 and ATP5PB) or (ATP5MC2 and NSF and ATP5PB and ATP5PD and ATP5PF and ATP5ME and ATP5MG and ATP5MF) or (ATP5MG and NSF and ATP5MC1 and ATP5PD and ATP5PB and ATP5MF and ATP5PF and ATP5ME) or (NSF and ATP5MF and ATP5PB and ATP5PD and ATP5ME and ATP5MC3 and ATP5MG and ATP5PF) or (NSF and ATP5PB and ATP5PD and ATP5ME and ATP5MC3 and ATP5MG and ATP5PF and ATP5MF) or (ATP5MG and NSF and ATP5MC1 and ATP5PB and ATP5PD and ATP5PF and ATP5MF and ATP5ME) or (ATP5MC3 and ATP5MG and NSF and ATP5PD and ATP5PB and ATP5PF and ATP5MF and ATP5ME) or (ATP5MG and NSF and ATP5PD and ATP5MF and ATP5PF and ATP5MC1 and ATP5ME and ATP5PB) or (ATP5MG and NSF and ATP5MC1 and ATP5PB and ATP5MF and ATP5PD and ATP5PF and ATP5ME) or (ATP5MC3 and NSF and ATP5MF and ATP5PD and ATP5PF and ATP5ME and ATP5PB and ATP5MG) or (ATP5MG and NSF and ATP5PD and ATP5PB and ATP5PF and ATP5MF and ATP5MC3 and ATP5ME) or (ATP5MG and NSF and ATP5PD and ATP5MF and ATP5PF and ATP5MC1 and ATP5ME and ATP5PB) or (ATP5MG and NSF and ATP5PD and ATP5PB and ATP5MF and ATP5PF and ATP5ME and ATP5MC3) or (ATP5MG and NSF and ATP5PD and ATP5MF and ATP5MC2 and ATP5PF and ATP5ME and ATP5PB) or (NSF and ATP5PB and ATP5PD and ATP5ME and ATP5MG and ATP5MC2 and ATP5MF and ATP5PF) or (NSF and ATP5MF and ATP5PB and ATP5PD and ATP5PF and ATP5ME and ATP5MG and ATP5MC3) or (ATP5MG and NSF and ATP5PD and ATP5PB and ATP5MF and ATP5MC2 and ATP5PF and ATP5ME) or (ATP5MC2 and NSF and ATP5MF and ATP5PB and ATP5PD and ATP5PF and ATP5ME and ATP5MG) or (NSF and ATP5MF and ATP5PB and ATP5PD and ATP5MC1 and ATP5ME and ATP5MG and ATP5PF) or (NSF and ATP5MF and ATP5PF and ATP5PD and ATP5ME and ATP5PB and ATP5MG and ATP5MC2) or (ATP5MG and NSF and ATP5MC1 and ATP5PD and ATP5MF and ATP5PF and ATP5ME and ATP5PB) or (ATP5MG and NSF and ATP5MC1 and ATP5PD and ATP5PF and ATP5MF and ATP5ME and ATP5PB) or (ATP5MG and NSF and ATP5PD and ATP5PF and ATP5MF and ATP5MC1 and ATP5ME and ATP5PB) or (ATP5MG and NSF and ATP5PD and ATP5MF and ATP5MC1 and ATP5PF and ATP5ME and ATP5PB) or (ATP5MG and NSF and ATP5MC1 and ATP5PD and ATP5PF and ATP5MF and ATP5ME and ATP5PB) or (ATP5MC2 and NSF and ATP5PD and ATP5ME and ATP5PB and ATP5MG and ATP5PF and ATP5MF) or (ATP5MG and NSF and ATP5PD and ATP5MF and ATP5PB and ATP5MC1 and ATP5PF and ATP5ME) or (NSF and ATP5PD and ATP5ME and ATP5MC3 and ATP5PB and ATP5MG and ATP5MF and ATP5PF) or (ATP5MG and NSF and ATP5PD and ATP5MF and ATP5PB and ATP5PF and ATP5MC3 and ATP5ME) or (ATP5MG and ATP5MC2 and NSF and ATP5PD and ATP5PB and ATP5MF and ATP5PF and ATP5ME) or (ATP5MG and NSF and ATP5PD and ATP5PB and ATP5MF and ATP5PF and ATP5MC3 and ATP5ME) or (ATP5MG and NSF and ATP5PD and ATP5PF and ATP5MF and ATP5MC3 and ATP5ME and ATP5PB) or (ATP5MG and ATP5MC2 and NSF and ATP5PD and ATP5MF and ATP5PB and ATP5PF and ATP5ME) or (ATP5MC3 and NSF and ATP5MF and ATP5PB and ATP5PD and ATP5PF and ATP5ME and ATP5MG) or (ATP5MG and NSF and ATP5PD and ATP5PB and ATP5PF and ATP5MF and ATP5ME and ATP5MC3) or (ATP5MC3 and NSF and ATP5PB and ATP5PD and ATP5ME and ATP5MG and ATP5MF and ATP5PF) or (ATP5MC3 and ATP5MG and NSF and ATP5PD and ATP5MF and ATP5PB and ATP5PF and ATP5ME) or (ATP5MC2 and NSF and ATP5PD and ATP5ME and ATP5PB and ATP5MG and ATP5MF and ATP5PF) or (NSF and ATP5PB and ATP5PD and ATP5MC1 and ATP5ME and ATP5MG and ATP5PF and ATP5MF) or (NSF and ATP5MF and ATP5PD and ATP5ME and ATP5MC3 and ATP5PB and ATP5MG and ATP5PF) or (ATP5MG and NSF and ATP5PD and ATP5MC2 and ATP5MF and ATP5PF and ATP5ME and ATP5PB) or (NSF and ATP5PF and ATP5PB and ATP5PD and ATP5ME and ATP5MG and ATP5MC3 and ATP5MF) or (ATP5MG and NSF and ATP5PD and ATP5PB and ATP5PF and ATP5MC2 and ATP5MF and ATP5ME) or (ATP5MC3 and ATP5MG and NSF and ATP5PD and ATP5MF and ATP5PF and ATP5ME and ATP5PB) or (ATP5MG and NSF and ATP5MC1 and ATP5MF and ATP5PB and ATP5PD and ATP5PF and ATP5ME) or (ATP5MC3 and ATP5MG and NSF and ATP5PD and ATP5MF and ATP5PF and ATP5ME and ATP5PB) or (ATP5MC3 and NSF and ATP5MF and ATP5PD and ATP5ME and ATP5PB and ATP5MG and ATP5PF) or (ATP5MG and ATP5MC2 and NSF and ATP5PD and ATP5PB and ATP5MF and ATP5PF and ATP5ME) or (NSF and ATP5MF and ATP5PD and ATP5ME and ATP5MC3 and ATP5PB and ATP5MG and ATP5PF) or (NSF and ATP5MF and ATP5PD and ATP5MC1 and ATP5ME and ATP5PB and ATP5MG and ATP5PF) or (NSF and ATP5MF and ATP5PD and ATP5MC1 and ATP5ME and ATP5PB and ATP5MG and ATP5PF) or (NSF and ATP5PB and ATP5PD and ATP5ME and ATP5MG and ATP5MF and ATP5MC3 and ATP5PF) or (ATP5MG and NSF and ATP5PD and ATP5MF and ATP5PF and ATP5PB and ATP5ME and ATP5MC3) or (ATP5MG and NSF and ATP5PD and ATP5MF and ATP5PB and ATP5PF and ATP5ME and ATP5MC3) or (ATP5MG and NSF and ATP5PD and ATP5PB and ATP5MF and ATP5PF and ATP5ME and ATP5MC3) or (NSF and ATP5PB and ATP5PD and ATP5MC1 and ATP5ME and ATP5MG and ATP5MF and ATP5PF) or (ATP5MG and NSF and ATP5MC1 and ATP5PD and ATP5PB and ATP5PF and ATP5MF and ATP5ME) or (ATP5MC2 and NSF and ATP5MF and ATP5PD and ATP5ME and ATP5PB and ATP5MG and ATP5PF) or (NSF and ATP5PB and ATP5PD and ATP5ME and ATP5MC3 and ATP5MG and ATP5MF and ATP5PF) or (ATP5MG and NSF and ATP5PD and ATP5PF and ATP5MF and ATP5PB and ATP5MC1 and ATP5ME) or (NSF and ATP5PB and ATP5PD and ATP5PF and ATP5ME and ATP5MC3 and ATP5MG and ATP5MF) or (NSF and ATP5PD and ATP5ME and ATP5PB and ATP5MG and ATP5MC2 and ATP5MF and ATP5PF) or (NSF and ATP5MF and ATP5PB and ATP5PD and ATP5ME and ATP5MG and ATP5PF and ATP5MC3) or (ATP5MG and ATP5MC2 and NSF and ATP5PD and ATP5MF and ATP5PF and ATP5ME and ATP5PB) or (ATP5MG and NSF and ATP5PD and ATP5PF and ATP5MF and ATP5MC2 and ATP5ME and ATP5PB) or (NSF and ATP5PB and ATP5PD and ATP5MC1 and ATP5ME and ATP5MG and ATP5MF and ATP5PF) or (NSF and ATP5MF and ATP5PB and ATP5PD and ATP5PF and ATP5ME and ATP5MG and ATP5MC2) or (ATP5MG and NSF and ATP5PD and ATP5MF and ATP5PB and ATP5MC3 and ATP5PF and ATP5ME) or (ATP5MC3 and NSF and ATP5PD and ATP5PF and ATP5ME and ATP5PB and ATP5MG and ATP5MF) or (NSF and ATP5MF and ATP5PB and ATP5PD and ATP5PF and ATP5ME and ATP5MC3 and ATP5MG) or (NSF and ATP5MF and ATP5PD and ATP5ME and ATP5PB and ATP5MG and ATP5MC2 and ATP5PF) or (ATP5MG and NSF and ATP5MC1 and ATP5MF and ATP5PD and ATP5PF and ATP5ME and ATP5PB) or (ATP5MG and ATP5MC2 and NSF and ATP5PD and ATP5MF and ATP5PB and ATP5PF and ATP5ME) or (ATP5MG and NSF and ATP5PD and ATP5PB and ATP5MF and ATP5MC3 and ATP5PF and ATP5ME) or (ATP5MG and ATP5MC2 and NSF and ATP5PD and ATP5PB and ATP5PF and ATP5MF and ATP5ME) or (ATP5MC3 and NSF and ATP5PB and ATP5PD and ATP5ME and ATP5MG and ATP5MF and ATP5PF) or (ATP5MG and NSF and ATP5MC1 and ATP5PD and ATP5PB and ATP5MF and ATP5PF and ATP5ME) or (ATP5MG and NSF and ATP5MC1 and ATP5PD and ATP5MF and ATP5PB and ATP5PF and ATP5ME) or (ATP5MG and NSF and ATP5MC1 and ATP5PB and ATP5MF and ATP5PD and ATP5PF and ATP5ME) or (ATP5MG and NSF and ATP5PD and ATP5PB and ATP5MC2 and ATP5PF and ATP5MF and ATP5ME) or (NSF and ATP5PB and ATP5PF and ATP5PD and ATP5ME and ATP5MG and ATP5MC2 and ATP5MF) or (ATP5MC3 and ATP5MG and NSF and ATP5PD and ATP5MF and ATP5PF and ATP5ME and ATP5PB) or (ATP5MC3 and ATP5MG and NSF and ATP5PD and ATP5PB and ATP5MF and ATP5PF and ATP5ME) or (ATP5MG and NSF and ATP5PD and ATP5PF and ATP5PB and ATP5MF and ATP5ME and ATP5MC3) or (ATP5MC2 and NSF and ATP5PF and ATP5PB and ATP5PD and ATP5ME and ATP5MG and ATP5MF) or (NSF and ATP5MF and ATP5PD and ATP5MC1 and ATP5ME and ATP5PB and ATP5MG and ATP5PF) or (ATP5MG and NSF and ATP5MC1 and ATP5MF and ATP5PF and ATP5PB and ATP5PD and ATP5ME) or (NSF and ATP5PF and ATP5PB and ATP5PD and ATP5ME and ATP5MG and ATP5MC2 and ATP5MF) or (ATP5MG and NSF and ATP5MC1 and ATP5PD and ATP5MF and ATP5PF and ATP5ME and ATP5PB) or (ATP5MG and NSF and ATP5PD and ATP5PF and ATP5PB and ATP5MF and ATP5MC1 and ATP5ME) or (ATP5MG and NSF and ATP5MC1 and ATP5PD and ATP5MF and ATP5PB and ATP5PF and ATP5ME) or (ATP5MC3 and ATP5MG and NSF and ATP5PD and ATP5MF and ATP5PF and ATP5ME and ATP5PB) or (ATP5MC3 and ATP5MG and NSF and ATP5PD and ATP5PB and ATP5MF and ATP5PF and ATP5ME)or (ATP5MG and NSF and ATP5PD and ATP5PF and ATP5MF and ATP5MC3 and ATP5ME and ATP5PB) or (NSF and ATP5PB and ATP5PD and ATP5ME and ATP5MC3 and ATP5MG and ATP5MF and ATP5PF) or (ATP5MG and NSF and ATP5PD and ATP5MF and ATP5MC2 and ATP5PF and ATP5ME and ATP5PB) or (ATP5MG and NSF and ATP5MC1 and ATP5PD and ATP5MF and ATP5PB and ATP5PF and ATP5ME) or (ATP5MG and NSF and ATP5MC1 and ATP5PB and ATP5PD and ATP5MF and ATP5PF and ATP5ME) or (ATP5MG and NSF and ATP5PD and ATP5MF and ATP5PF and ATP5ME and ATP5MC3 and ATP5PB) or (ATP5MC3 and ATP5MG and NSF and ATP5PD and ATP5MF and ATP5PF and ATP5ME and ATP5PB) or (ATP5MC2 and NSF and ATP5MF and ATP5PB and ATP5PD and ATP5ME and ATP5MG and ATP5PF) or (NSF and ATP5PD and ATP5ME and ATP5PB and ATP5MG and ATP5MC2 and ATP5PF and ATP5MF) or (ATP5MG and NSF and ATP5PD and ATP5MF and ATP5PF and ATP5MC1 and ATP5ME and ATP5PB) or (ATP5MG and NSF and ATP5MC1 and ATP5PD and ATP5MF and ATP5PF and ATP5ME and ATP5PB) or (ATP5MG and NSF and ATP5PD and ATP5MF and ATP5PF and ATP5ME and ATP5MC3 and ATP5PB) or (ATP5MG and NSF and ATP5PD and ATP5MC2 and ATP5PB and ATP5MF and ATP5PF and ATP5ME) or (ATP5MC3 and NSF and ATP5PB and ATP5PF and ATP5PD and ATP5ME and ATP5MG and ATP5MF) or (ATP5MG and NSF and ATP5MC1 and ATP5PD and ATP5MF and ATP5PF and ATP5ME and ATP5PB) or (ATP5MC3 and NSF and ATP5PB and ATP5PD and ATP5PF and ATP5ME and ATP5MG and ATP5MF) or (ATP5MC2 and NSF and ATP5PD and ATP5ME and ATP5PB and ATP5MG and ATP5PF and ATP5MF) or (ATP5MG and NSF and ATP5PD and ATP5MF and ATP5PB and ATP5PF and ATP5ME and ATP5MC3) or (ATP5MG and NSF and ATP5PD and ATP5MF and ATP5MC2 and ATP5PF and ATP5ME and ATP5PB) or (ATP5MG and ATP5MC2 and NSF and ATP5PD and ATP5MF and ATP5PF and ATP5ME and ATP5PB) or (ATP5MG and NSF and ATP5PD and ATP5MF and ATP5PB and ATP5PF and ATP5MC1 and ATP5ME) or (NSF and ATP5PB and ATP5PD and ATP5PF and ATP5ME and ATP5MG and ATP5MF and ATP5MC3) or (ATP5MG and NSF and ATP5PD and ATP5PB and ATP5MF and ATP5PF and ATP5ME and ATP5MC3) or (ATP5MC2 and NSF and ATP5PF and ATP5PD and ATP5ME and ATP5PB and ATP5MG and ATP5MF) or (NSF and ATP5PB and ATP5PD and ATP5ME and ATP5MC3 and ATP5MG and ATP5PF and ATP5MF) or (ATP5MG and ATP5MC2 and NSF and ATP5PD and ATP5PB and ATP5MF and ATP5PF and ATP5ME) or (ATP5MG and ATP5MC2 and NSF and ATP5PD and ATP5MF and ATP5PB and ATP5PF and ATP5ME) or (ATP5MG and NSF and ATP5PD and ATP5PF and ATP5MF and ATP5MC1 and ATP5ME and ATP5PB) or (ATP5MG and NSF and ATP5MC1 and ATP5PD and ATP5MF and ATP5PF and ATP5ME and ATP5PB) or (ATP5MG and NSF and ATP5MC1 and ATP5MF and ATP5PB and ATP5PD and ATP5PF and ATP5ME) or (NSF and ATP5PB and ATP5PD and ATP5ME and ATP5MG and ATP5PF and ATP5MC3 and ATP5MF) or (ATP5MG and NSF and ATP5MC1 and ATP5PD and ATP5MF and ATP5PB and ATP5PF and ATP5ME) or (NSF and ATP5PD and ATP5ME and ATP5PB and ATP5MG and ATP5MC2 and ATP5PF and ATP5MF) or (ATP5MC3 and ATP5MG and NSF and ATP5PD and ATP5PF and ATP5PB and ATP5MF and ATP5ME) or (ATP5MG and NSF and ATP5MC1 and ATP5PB and ATP5MF and ATP5PD and ATP5PF and ATP5ME) or (NSF and ATP5PB and ATP5PD and ATP5PF and ATP5ME and ATP5MC3 and ATP5MG and ATP5MF) or (NSF and ATP5PF and ATP5PB and ATP5PD and ATP5MC1 and ATP5ME and ATP5MG and ATP5MF) or (ATP5MG and NSF and ATP5PD and ATP5MF and ATP5PB and ATP5PF and ATP5MC2 and ATP5ME) or (ATP5MG and NSF and ATP5PD and ATP5PF and ATP5MF and ATP5PB and ATP5MC3 and ATP5ME) or (ATP5MG and NSF and ATP5PD and ATP5MF and ATP5PB and ATP5PF and ATP5MC3 and ATP5ME) or (NSF and ATP5PD and ATP5PF and ATP5ME and ATP5PB and ATP5MG and ATP5MF and ATP5MC3) or (NSF and ATP5MF and ATP5PD and ATP5ME and ATP5PB and ATP5MG and ATP5MC2 and ATP5PF) or (NSF and ATP5MF and ATP5PF and ATP5PB and ATP5PD and ATP5ME and ATP5MG and ATP5MC3) or (NSF and ATP5PB and ATP5PD and ATP5ME and ATP5MG and ATP5MC2 and ATP5PF and ATP5MF) or (ATP5MC2 and NSF and ATP5MF and ATP5PB and ATP5PD and ATP5ME and ATP5MG and ATP5PF) or (ATP5MC3 and NSF and ATP5PB and ATP5PF and ATP5PD and ATP5ME and ATP5MG and ATP5MF) or (NSF and ATP5PB and ATP5PD and ATP5MC1 and ATP5ME and ATP5MG and ATP5MF and ATP5PF) or (ATP5MG and NSF and ATP5PD and ATP5PB and ATP5PF and ATP5MF and ATP5MC1 and ATP5ME) or (NSF and ATP5PB and ATP5PD and ATP5ME and ATP5MG and ATP5MC2 and ATP5MF and ATP5PF) or (NSF and ATP5MF and ATP5PB and ATP5PD and ATP5MC1 and ATP5ME and ATP5MG and ATP5PF) or (ATP5MG and NSF and ATP5PD and ATP5MF and ATP5PF and ATP5MC3 and ATP5ME and ATP5PB) or (NSF and ATP5PD and ATP5ME and ATP5PB and ATP5MG and ATP5MC2 and ATP5MF and ATP5PF) or (ATP5MG and NSF and ATP5PD and ATP5PB and ATP5PF and ATP5MF and ATP5MC1 and ATP5ME) or (ATP5MG and NSF and ATP5MC1 and ATP5MF and ATP5PB and ATP5PD and ATP5PF and ATP5ME) or (NSF and ATP5MF and ATP5PB and ATP5PD and ATP5ME and ATP5MG and ATP5PF and ATP5MC3) or (NSF and ATP5PB and ATP5PD and ATP5MC1 and ATP5ME and ATP5MG and ATP5MF and ATP5PF) or (ATP5MG and NSF and ATP5MC1 and ATP5MF and ATP5PF and ATP5PD and ATP5ME and ATP5PB) or (ATP5MG and NSF and ATP5PD and ATP5PB and ATP5MC2 and ATP5MF and ATP5PF and ATP5ME) or (NSF and ATP5PB and ATP5PD and ATP5PF and ATP5ME and ATP5MG and ATP5MF and ATP5MC3) or (ATP5MC2 and NSF and ATP5PF and ATP5PD and ATP5ME and ATP5PB and ATP5MG and ATP5MF) or (ATP5MG and NSF and ATP5MC1 and ATP5MF and ATP5PB and ATP5PD and ATP5PF and ATP5ME) or (NSF and ATP5PB and ATP5PD and ATP5ME and ATP5MC3 and ATP5MG and ATP5MF and ATP5PF) or (NSF and ATP5PB and ATP5PD and ATP5MC1 and ATP5ME and ATP5MG and ATP5PF and ATP5MF) or (ATP5MG and NSF and ATP5PD and ATP5MF and ATP5PF and ATP5ME and ATP5MC3 and ATP5PB) or (ATP5MG and NSF and ATP5PD and ATP5MC2 and ATP5MF and ATP5PF and ATP5ME and ATP5PB) or (ATP5MG and NSF and ATP5MC1 and ATP5PD and ATP5MF and ATP5PF and ATP5ME and ATP5PB) or (NSF and ATP5PB and ATP5PD and ATP5ME and ATP5MG and ATP5MC2 and ATP5MF and ATP5PF) or (NSF and ATP5MF and ATP5PF and ATP5PD and ATP5ME and ATP5MC3 and ATP5PB and ATP5MG) or (ATP5MC3 and NSF and ATP5PF and ATP5PB and ATP5PD and ATP5ME and ATP5MG and ATP5MF) or (NSF and ATP5PB and ATP5PD and ATP5ME and ATP5MG and ATP5PF and ATP5MC3 and ATP5MF) or (ATP5MC3 and NSF and ATP5PD and ATP5ME and ATP5PB and ATP5MG and ATP5PF and ATP5MF) or (ATP5MG and NSF and ATP5MC1 and ATP5PD and ATP5MF and ATP5PB and ATP5PF and ATP5ME) or (ATP5MG and ATP5MC2 and NSF and ATP5PD and ATP5PB and ATP5MF and ATP5PF and ATP5ME) or (ATP5MG and ATP5MC2 and NSF and ATP5PD and ATP5MF and ATP5PF and ATP5ME and ATP5PB) or (ATP5MC2 and NSF and ATP5PB and ATP5PD and ATP5ME and ATP5MG and ATP5PF and ATP5MF) or (NSF and ATP5MF and ATP5PF and ATP5PD and ATP5MC1 and ATP5ME and ATP5PB and ATP5MG) or (ATP5MG and NSF and ATP5PD and ATP5MF and ATP5PF and ATP5MC3 and ATP5ME and ATP5PB) or (ATP5MG and ATP5MC2 and NSF and ATP5PD and ATP5MF and ATP5PB and ATP5PF and ATP5ME) or (ATP5MG and ATP5MC2 and NSF and ATP5PD and ATP5PB and ATP5PF and ATP5MF and ATP5ME) or (ATP5MC3 and ATP5MG and NSF and ATP5PD and ATP5PB and ATP5MF and ATP5PF and ATP5ME) or (ATP5MC3 and NSF and ATP5MF and ATP5PB and ATP5PD and ATP5ME and ATP5MG and ATP5PF) or (NSF and ATP5PB and ATP5PD and ATP5ME and ATP5MC3 and ATP5MG and ATP5PF and ATP5MF) or (NSF and ATP5PF and ATP5PD and ATP5ME and ATP5PB and ATP5MG and ATP5MC3 and ATP5MF) or (ATP5MC2 and NSF and ATP5PD and ATP5PF and ATP5ME and ATP5PB and ATP5MG and ATP5MF) or (ATP5MG and NSF and ATP5PD and ATP5MF and ATP5PB and ATP5PF and ATP5MC3 and ATP5ME) or (NSF and ATP5MF and ATP5PB and ATP5PF and ATP5PD and ATP5ME and ATP5MG and ATP5MC3) or (NSF and ATP5PD and ATP5ME and ATP5PB and ATP5MG and ATP5PF and ATP5MC3 and ATP5MF) or (ATP5MG and NSF and ATP5PD and ATP5MF and ATP5PB and ATP5MC1 and ATP5PF and ATP5ME) or (ATP5MC2 and NSF and ATP5MF and ATP5PB and ATP5PD and ATP5ME and ATP5MG and ATP5PF) or (ATP5MG and NSF and ATP5PD and ATP5PB and ATP5MF and ATP5PF and ATP5ME and ATP5MC3) or (NSF and ATP5MF and ATP5PB and ATP5PD and ATP5ME and ATP5MG and ATP5MC2 and ATP5PF) or (NSF and ATP5PB and ATP5PD and ATP5ME and ATP5MG and ATP5MC3 and ATP5MF and ATP5PF) or (ATP5MG and NSF and ATP5PD and ATP5MF and ATP5MC2 and ATP5PB and ATP5PF and ATP5ME) or (ATP5MG and NSF and ATP5PD and ATP5PF and ATP5MF and ATP5MC1 and ATP5ME and ATP5PB) or (ATP5MG and NSF and ATP5MC1 and ATP5PD and ATP5PF and ATP5MF and ATP5PB and ATP5ME) or (NSF and ATP5MF and ATP5PD and ATP5PF and ATP5ME and ATP5MC3 and ATP5PB and ATP5MG) or (ATP5MG and NSF and ATP5MC1 and ATP5PD and ATP5MF and ATP5PB and ATP5PF and ATP5ME) or (ATP5MG and NSF and ATP5PD and ATP5MF and ATP5PB and ATP5PF and ATP5ME and ATP5MC3) or (NSF and ATP5PD and ATP5PF and ATP5ME and ATP5PB and ATP5MG and ATP5MC2 and ATP5MF) or (ATP5MC2 and NSF and ATP5MF and ATP5PD and ATP5ME and ATP5PB and ATP5MG and ATP5PF) or (ATP5MG and NSF and ATP5MC1 and ATP5MF and ATP5PB and ATP5PD and ATP5PF and ATP5ME) or (ATP5MC3 and NSF and ATP5PB and ATP5PD and ATP5ME and ATP5MG and ATP5PF and ATP5MF) or (ATP5MG and NSF and ATP5PD and ATP5PB and ATP5MF and ATP5PF and ATP5ME and ATP5MC3) or (ATP5MG and NSF and ATP5PD and ATP5MF and ATP5MC1 and ATP5PF and ATP5ME and ATP5PB) or (ATP5MG and ATP5MC2 and NSF and ATP5PD and ATP5MF and ATP5PB and ATP5PF and ATP5ME) or (ATP5MG and NSF and ATP5PD and ATP5MF and ATP5PF and ATP5ME and ATP5MC3 and ATP5PB) or (ATP5MC2 and NSF and ATP5PB and ATP5PD and ATP5ME and ATP5MG and ATP5MF and ATP5PF) or (ATP5MC3 and NSF and ATP5PB and ATP5PD and ATP5ME and ATP5MG and ATP5MF and ATP5PF) or (ATP5MC3 and NSF and ATP5MF and ATP5PD and ATP5ME and ATP5PB and ATP5MG and ATP5PF) or (ATP5MG and NSF and ATP5MC1 and ATP5PF and ATP5MF and ATP5PB and ATP5PD and ATP5ME) or (ATP5MG and NSF and ATP5MC1 and ATP5MF and ATP5PD and ATP5PF and ATP5ME and ATP5PB) or (NSF and ATP5MF and ATP5PF and ATP5PB and ATP5PD and ATP5ME and ATP5MC3 and ATP5MG) or (ATP5MG and NSF and ATP5MC1 and ATP5PD and ATP5PB and ATP5PF and ATP5MF and ATP5ME) or (NSF and ATP5PF and ATP5PB and ATP5PD and ATP5ME and ATP5MC3 and ATP5MG and ATP5MF) or (ATP5MG and NSF and ATP5PD and ATP5MC2 and ATP5PB and ATP5PF and ATP5MF and ATP5ME) or (ATP5MG and NSF and ATP5PD and ATP5MF and ATP5PB and ATP5PF and ATP5ME and ATP5MC3) or (ATP5MC3 and NSF and ATP5MF and ATP5PB and ATP5PD and ATP5PF and ATP5ME and ATP5MG) or (NSF and ATP5MF and ATP5PB and ATP5PF and ATP5PD and ATP5ME and ATP5MC3 and ATP5MG) or (ATP5MG and NSF and ATP5PD and ATP5MF and ATP5PB and ATP5PF and ATP5MC3 and ATP5ME) or (ATP5MC3 and ATP5MG and NSF and ATP5PD and ATP5PF and ATP5MF and ATP5ME and ATP5PB) or (ATP5MG and NSF and ATP5PD and ATP5PB and ATP5PF and ATP5MF and ATP5MC1 and ATP5ME) or (NSF and ATP5MF and ATP5PB and ATP5PD and ATP5ME and ATP5MG and ATP5PF and ATP5MC3) or (ATP5MG and NSF and ATP5MC1 and ATP5PD and ATP5PB and ATP5PF and ATP5MF and ATP5ME) or (NSF and ATP5PB and ATP5PD and ATP5PF and ATP5ME and ATP5MG and ATP5MC2 and ATP5MF) or (NSF and ATP5PD and ATP5PF and ATP5MC1 and ATP5ME and ATP5PB and ATP5MG and ATP5MF) or (NSF and ATP5PD and ATP5ME and ATP5PB and ATP5MG and ATP5MC2 and ATP5MF and ATP5PF) or (ATP5MC2 and NSF and ATP5PB and ATP5PD and ATP5ME and ATP5MG and ATP5MF and ATP5PF) or (ATP5MC3 and ATP5MG and NSF and ATP5PD and ATP5MF and ATP5PF and ATP5ME and ATP5PB) or (ATP5MG and NSF and ATP5MC1 and ATP5PB and ATP5PF and ATP5MF and ATP5PD and ATP5ME) or (ATP5MG and NSF and ATP5MC1 and ATP5PD and ATP5MF and ATP5PB and ATP5PF and ATP5ME) or (ATP5MG and NSF and ATP5PD and ATP5PB and ATP5PF and ATP5MF and ATP5MC3 and ATP5ME) or (NSF and ATP5PB and ATP5PD and ATP5ME and ATP5MG and ATP5MC2 and ATP5PF and ATP5MF) or (ATP5MG and NSF and ATP5PD and ATP5MF and ATP5MC2 and ATP5PF and ATP5ME and ATP5PB) or (NSF and ATP5MF and ATP5PB and ATP5PD and ATP5ME and ATP5MC3 and ATP5MG and ATP5PF) or (NSF and ATP5MF and ATP5PD and ATP5ME and ATP5MC3 and ATP5PB and ATP5MG and ATP5PF) or (NSF and ATP5MF and ATP5PF and ATP5PD and ATP5ME and ATP5PB and ATP5MG and ATP5MC3) or (ATP5MG and NSF and ATP5PD and ATP5PB and ATP5PF and ATP5MF and ATP5MC2 and ATP5ME) or (ATP5MC3 and NSF and ATP5PD and ATP5ME and ATP5PB and ATP5MG and ATP5MF and ATP5PF) or (ATP5MG and ATP5MC2 and NSF and ATP5PD and ATP5MF and ATP5PB and ATP5PF and ATP5ME) or (NSF and ATP5PB and ATP5PD and ATP5ME and ATP5MC3 and ATP5MG and ATP5MF and ATP5PF) or (ATP5MG and NSF and ATP5PD and ATP5MF and ATP5MC2 and ATP5PB and ATP5PF and ATP5ME) or (ATP5MC3 and ATP5MG and NSF and ATP5PD and ATP5PB and ATP5PF and ATP5MF and ATP5ME) or (ATP5MC3 and ATP5MG and NSF and ATP5PD and ATP5PF and ATP5MF and ATP5ME and ATP5PB) or (ATP5MG and NSF and ATP5PD and ATP5PB and ATP5MF and ATP5PF and ATP5MC1 and ATP5ME) or (NSF and ATP5PB and ATP5PD and ATP5PF and ATP5MC1 and ATP5ME and ATP5MG and ATP5MF) or (ATP5MC2 and NSF and ATP5PD and ATP5ME and ATP5PB and ATP5MG and ATP5MF and ATP5PF) or (ATP5MC2 and NSF and ATP5MF and ATP5PB and ATP5PD and ATP5ME and ATP5MG and ATP5PF) or (ATP5MG and NSF and ATP5PD and ATP5PB and ATP5MF and ATP5MC1 and ATP5PF and ATP5ME) or (ATP5MG and NSF and ATP5MC1 and ATP5MF and ATP5PB and ATP5PF and ATP5PD and ATP5ME) or (ATP5MC3 and ATP5MG and NSF and ATP5PD and ATP5PF and ATP5MF and ATP5PB and ATP5ME) or (NSF and ATP5PB and ATP5PD and ATP5ME and ATP5MG and ATP5MC2 and ATP5MF and ATP5PF)or (ATP5MC3 and ATP5MG and NSF and ATP5PD and ATP5PB and ATP5PF and ATP5MF and ATP5ME) or (ATP5MG and NSF and ATP5PD and ATP5MF and ATP5PF and ATP5ME and ATP5MC3 and ATP5PB) or (NSF and ATP5PB and ATP5PF and ATP5PD and ATP5MC1 and ATP5ME and ATP5MG and ATP5MF) or (ATP5MG and NSF and ATP5MC1 and ATP5PD and ATP5MF and ATP5PF and ATP5ME and ATP5PB) or (ATP5MG and NSF and ATP5PD and ATP5MF and ATP5PB and ATP5PF and ATP5MC1 and ATP5ME) or (NSF and ATP5MF and ATP5PB and ATP5PD and ATP5MC1 and ATP5ME and ATP5MG and ATP5PF) or (ATP5MG and ATP5MC2 and NSF and ATP5PD and ATP5PB and ATP5MF and ATP5PF and ATP5ME)) and (ATP5PO and ATP5MGL and DMAC2L)

135. "NADH Dehydrogenase, Mitochondrial", EC 1.6.99.3
   5 Hydrogen Ion [mitochondrion] + NADH [mitochondrion] + Ubiquinone-1 [mitochondrion] → NAD [mitochondrion] + QH2 [mitochondrion] + 4 Hydrogen Ion [compartment i]
   Genes: (NDUFB9 and NDUFS2 and NDUFS1 and NDUFA6 and NDUFA12 and NDUFB3 and NDUFB4 and NDUFS6 and NDUFC2 and NDUFA3 and NDUFA1 and NDUFS7 and NDUFS8 and NDUFB6 and NDUFC1 and NDUFA10 and NDUFS5 and NDUFB10 and MT-ND3 and TUSC3 and NDUFS3 and MT-ND6 and MT-ND4L and NDUFB1 and NDUFA7 and NDUFV1 and NDUFA5 and MT-ND4 and COXFA4 and NDUFA13 and NDUFB8 and NDUFA9 and NDUFA11 and NDUFB5 and NDUFS4 and NDUFB7 and MT-ND2 and NDUFA2 and NDUFA8 and NDUFB2 and MT-ND1 and NDUFV3 and NDUFAB1 and NDUFV2 and MT-ND5) or (NDUFB9 and NDUFS2 and NDUFS1 and NDUFA12 and NDUFA6 and NDUFB3 and NDUFB4 and NDUFS6 and NDUFA3 and NDUFC2 and NDUFA1 and NDUFS7 and NDUFS8 and TUSC3 and NDUFC1 and NDUFV3 and NDUFA10 and NDUFS5 and NDUFB10 and MT-ND3 and NDUFS3 and MT-ND6 and NDUFB6 and MT-ND4L and NDUFB1 and NDUFA7 and NDUFA5 and NDUFV1 and MT-ND4 and COXFA4 and NDUFA13 and NDUFB8 and NDUFA9 and NDUFA11 and NDUFB5 and NDUFS4 and MT-ND2 and NDUFB7 and NDUFA2 and NDUFA8 and NDUFB2 and NDUFAB1 and MT-ND1 and MT-ND5 and NDUFV2) or (NDUFB9 and NDUFS2 and NDUFS1 and NDUFA12 and NDUFA6 and NDUFB3 and NDUFB4 and NDUFS6 and NDUFC2 and NDUFA3 and NDUFS7 and NDUFA1 and NDUFS8 and TUSC3 and NDUFB6 and NDUFC1 and NDUFA10 and NDUFS5 and NDUFB10 and MT-ND3 and NDUFS3 and MT-ND6 and MT-ND4L and NDUFB1 and NDUFA7 and NDUFA5 and NDUFV1 and MT-ND4 and COXFA4 and NDUFA13 and NDUFB8 and NDUFA9 and NDUFB5 and NDUFA11 and NDUFS4 and MT-ND2 and NDUFB7 and NDUFA2 and NDUFA8 and NDUFB2 and NDUFV3 and NDUFAB1 and MT-ND1 and MT-ND5 and NDUFV2) or (NDUFB9 and NDUFS2 and NDUFS1 and NDUFA6 and NDUFA12 and NDUFB3 and NDUFB4 and NDUFS6 and NDUFC2 and NDUFA3 and NDUFS7 and NDUFA1 and NDUFS8 and NDUFC1 and NDUFA10 and NDUFS5 and MT-ND3 and NDUFB10 and NDUFS3 and TUSC3 and MT-ND6 and NDUFB6 and MT-ND4L and NDUFB1 and NDUFA7 and NDUFV1 and NDUFA5 and MT-ND4 and COXFA4 and NDUFA13 and NDUFB8 and NDUFA9 and NDUFB5 and NDUFA11 and NDUFS4 and NDUFB7 and MT-ND2 and NDUFA2 and NDUFA8 and NDUFB2 and NDUFAB1 and MT-ND1 and NDUFV3 and NDUFV2 and MT-ND5) or (NDUFB9 and NDUFS2 and NDUFS1 and NDUFA12 and NDUFA6 and NDUFB3 and NDUFB4 and NDUFS6 and NDUFA3 and NDUFC2 and NDUFA1 and NDUFS7 and NDUFS8 and NDUFC1 and NDUFV3 and NDUFA10 and NDUFS5 and NDUFB10 and MT-ND3 and NDUFS3 and TUSC3 and MT-ND6 and MT-ND4L and NDUFB6 and NDUFB1 and NDUFA7 and NDUFV1 and NDUFA5 and MT-ND4 and COXFA4 and NDUFA13 and NDUFB8 and NDUFA9 and NDUFA11 and NDUFB5 and NDUFS4 and NDUFB7 and MT-ND2 and NDUFA2 and NDUFA8 and NDUFB2 and NDUFAB1 and MT-ND1 and MT-ND5 and NDUFV2) or (NDUFB9 and NDUFS2 and NDUFS1 and NDUFA12 and NDUFA6 and NDUFB3 and NDUFB4 and NDUFS6 and NDUFA3 and NDUFC2 and NDUFS7 and NDUFA1 and NDUFS8 and NDUFB6 and NDUFC1 and NDUFV3 and NDUFA10 and NDUFS5 and MT-ND3 and NDUFB10 and NDUFS3 and TUSC3 and MT-ND6 and MT-ND4L and NDUFB1 and NDUFA7 and NDUFV1 and NDUFA5 and MT-ND4 and COXFA4 and NDUFA13 and NDUFB8 and NDUFA9 and NDUFA11 and NDUFB5 and NDUFS4 and NDUFB7 and MT-ND2 and NDUFA2 and NDUFA8 and NDUFB2 and MT-ND1 and NDUFAB1 and NDUFV2 and MT-ND5) or (NDUFB9 and NDUFS2 and NDUFS1 and NDUFA6 and NDUFA12 and NDUFB3 and NDUFB4 and NDUFS6 and NDUFC2 and NDUFA3 and NDUFA1 and NDUFS7 and NDUFS8 and TUSC3 and NDUFC1 and NDUFA10 and NDUFS5 and MT-ND3 and NDUFB10 and NDUFS3 and MT-ND6 and NDUFB6 and MT-ND4L and NDUFB1 and NDUFA7 and NDUFV1 and NDUFA5 and MT-ND4 and COXFA4 and NDUFA13 and NDUFB8 and NDUFA9 and NDUFB5 and NDUFA11 and NDUFS4 and NDUFB7 and MT-ND2 and NDUFA2 and NDUFA8 and NDUFB2 and MT-ND1 and NDUFV3 and NDUFAB1 and MT-ND5 and NDUFV2) or (NDUFB9 and NDUFS2 and NDUFS1 and NDUFA6 and NDUFA12 and NDUFB3 and NDUFB4 and NDUFS6 and NDUFC2 and NDUFA3 and NDUFS7 and NDUFA1 and NDUFS8 and TUSC3 and NDUFB6 and NDUFC1 and NDUFV3 and NDUFA10 and NDUFS5 and MT-ND3 and NDUFB10 and NDUFS3 and MT-ND6 and MT-ND4L and NDUFB1 and NDUFA7 and NDUFA5 and NDUFV1 and MT-ND4 and COXFA4 and NDUFA13 and NDUFB8 and NDUFA9 and NDUFB5 and NDUFA11 and NDUFS4 and NDUFB7 and MT-ND2 and NDUFA2 and NDUFA8 and NDUFB2 and NDUFAB1 and MT-ND1 and MT-ND5 and NDUFV2 and NDUFB11)

136. "Cytochrome C Oxidase, Mitochondrial Complex Iv"
   Oxygen [mitochondrion] + 8 Hydrogen Ion [mitochondrion] + 4 Ferrocytochrome C [mitochondrion] → 2 Water [mitochondrion] + 4 Ferricytochrome C [mitochondrion] + 4 Hydrogen Ion [compartment i]
   Genes: (UQCRC1 and UQCRH and MT-CYB and UQCR11 and UQCR10 and UQCRC2 and CYC1 and UQCRFS1 and UQCRQ and UQCRB and COX6A1 and COX7A2 and COX6B1 and COX7C and COX4I1 and COX7B and COX5B and COX6A2 and COX6C and COX7B2 and COX8A and COX5A and COX8C) or (UQCRC1 and UQCRH and UQCR10 and UQCR11 and MT-CYB and UQCRC2 and UQCRFS1 and CYC1 and UQCRQ and UQCRB and COX6A1 and COX7A2 and COX6B1 and COX7C and COX4I1 and COX7B and COX5B and COX6A2 and COX6C and COX7B2 and COX8A and COX5A and COX8C)

137. Glycerophosphate Shuttle for Trasnfer of Reducing Equivalents
   FAD + Glycerol 3-phosphate → FADH + Dihydroxyacetone phosphate  (mitochondrion)

138. Complex Ii Reaction for Respiratory Chain
   FADH + Ubiquinone-1 → FAD + QH2  (mitochondrion)
   Genes: (ETFDH and ETFB and ETFA) or (ETFB and ETFA)

139. Inorganic Diphosphatase, EC 3.6.1.1
   Water + Pyrophosphate → Hydrogen Ion + 2 Phosphate  (cytosol)

140. Inorganic Diphosphatase, EC 3.6.1.1
   Water + Pyrophosphate → Hydrogen Ion + 2 Phosphate  (mitochondrion)
   Genes: PPA2 or PPA2 or PPA2 or PPA2

141. "Ubiquinol-6 Cytochrome C Reductase, Complex Iii"
   2 Hydrogen Ion [mitochondrion] + 2 Ferricytochrome C [mitochondrion] + QH2 [mitochondrion] → Ubiquinone-1 [mitochondrion] + 2 Ferrocytochrome C [mitochondrion] + 4 Hydrogen Ion [compartment i]
   Genes: (UQCRC1 and UQCRH and MT-CYB and UQCR10 and UQCR11 and UQCRC2 and UQCRFS1 and CYC1 and UQCRQ and UQCRB) or (UQCRC1 and UQCRH and MT-CYB and UQCR10 and UQCR11 and UQCRC2 and CYC1 and UQCRFS1 and UQCRQ and UQCRB)

142. "Cytochrome C Oxidase, Mitochondrial Complex Iv"
   Oxygen [mitochondrion] + 7.92 Hydrogen Ion [mitochondrion] + 4 Ferrocytochrome C [mitochondrion] → 1.96 Water [mitochondrion] + 4 Ferricytochrome C [mitochondrion] + 0.02 Superoxide [mitochondrion] + 4 Hydrogen Ion [compartment i]
   Genes: COX8A and COX7A2 and COX5B and COX4I1 and COX8C and COX7A2L and COX7C and MT-CO1 and COX7B and COX6A2 and COX6C and MT-CO2 and COX5A and COX6B2 and MT-CO3 and COX7B2 and COX7A1 and COX6B1 and COX4I2 and COX6A1

Subsystem: Oxidative phosphorylation